GCF_964243965.1 (pascalaldo/bigg_models_data): Glycine, serine and threonine metabolism
Organism: an organism or community that the file does not name
3 reactions and 2 genes.
The model file names no subsystems; reactions are grouped by the subsystem or pathway that their identifiers have in BiGG, VMH, KEGG or MetaCyc, so a group may be only a fragment of its pathway.

1. SERDA
   L-Serine => 2-aminoprop-2-enoate + H2O + H+  (cytosol)
   Genes: CLOINNGCF_964243965_19800

2. APDH
   2-aminoprop-2-enoate + H2O + H+ => Ammonium + Pyruvate  (cytosol)

3. Serine racemase (SERR), EC 5.1.1.10, 5.1.1.18
   L-Serine <=> D-Serine  (cytosol)
   Genes: CLOINNGCF_964243965_17045

Genes: CLOINNGCF_964243965_19800, CLOINNGCF_964243965_17045